Drug metabolism in Escherichia coli O32 H37 str P4
Subsystem of AGORA2 Escherichia coli O32 H37 str P4, a genome-scale metabolic model of Escherichia coli O32 H37 str P4, version 2.01. It holds 184 reactions and 3 genes.

1. 1-hydroxy S-ibuprofen beta-glucuronidase (1HIBUP_S_GLCAASE)
   1-hydroxy S-ibuprofen-glucuronide + H2O => 1-hydroxy S-ibuprofen + D-glucuronate + H+  (cytosol)
   Genes: 1167694.3.907_56.peg

2. 1-OH-midazolam-glucuronide beta-glucuronidase (1HMDGLUC_GLCAASE)
   1-OH-midazolam-glucuronide + H2O => 1-OH-midazolam + D-glucuronate  (cytosol)
   Genes: 1167694.3.907_56.peg

3. 2-hydroxy-atorvastatin-acyl-glucuronide beta-glucuronidase (2HATVACIDGLUC_GLCAASE)
   2-hydroxy-atorvastatin-acyl-glucuronide + H2O => 2-hydroxy-atorvastatin-acid / ortho-hydroxy-atorvastatin acid + D-glucuronate + H+  (cytosol)
   Genes: 1167694.3.907_56.peg

4. 2-hydroxy-atorvastatin-lactone-glucuronide beta-glucuronidase (2HATVLACGLUC_GLCAASE)
   2-hydroxy-atorvastatin-lactone-glucuronide + H2O => 2-hydroxy-atorvastatin-lactone / ortho-hydroxy-atorvastatin lactone + D-glucuronate  (cytosol)
   Genes: 1167694.3.907_56.peg

5. 2-hydroxy-S-ibuprofen beta-glucuronidase (2HIBUP_S_GLCAASE)
   2-hydroxy S-ibuprofen-glucuronide + H2O => 2-hydroxy-S-ibuprofen + D-glucuronate + H+  (cytosol)
   Genes: 1167694.3.907_56.peg

6. 2-Hydroxy Carbamazepine Glucuronide beta-glucuronidase (2OH_CBZ_GLC_GLCAASE)
   2-Hydroxy Carbamazepine Glucuronide + H2O => 2-Hydroxycarbamazepine + D-glucuronate  (cytosol)
   Genes: 1167694.3.907_56.peg

7. 2-Hydroxymetronidazole Glucuronide beta-glucuronidase (2OH_MTZ_GLC_GLCAASE)
   2-Hydroxymetronidazole Glucuronide + H2O => 2-Hydroxymetronidazole + D-glucuronate  (cytosol)
   Genes: 1167694.3.907_56.peg

8. 3-hydroxy S-ibuprofen beta-glucuronidase (3HIBUP_S_GLCAASE)
   3-hydroxy S-ibuprofen-glucuronide + H2O => 3-hydroxy S-ibuprofen + D-glucuronate + H+  (cytosol)
   Genes: 1167694.3.907_56.peg

9. 3-Hydroxy Carbamazepine Glucuronide beta-glucuronidase (3OH_CBZ_GLC_GLCAASE)
   3-Hydroxy Carbamazepine Glucuronide + H2O => 3-Hydroxycarbamazepine + D-glucuronate  (cytosol)
   Genes: 1167694.3.907_56.peg

10. 3-Hydroxydesloratadine Glucuronide beta-glucuronidase (3OH_DLOR_GLC_GLCAASE)
   3-Hydroxydesloratadine Glucuronide + H2O => 3-Hydroxydesloratadine + D-glucuronate  (cytosol)
   Genes: 1167694.3.907_56.peg

11. 3-Hydroxy N-Desethylamiodarone Glucuronide (3-Hydroxy_MDEA_Glc) (M15) beta-glucuronidase (3OH_MDEA_GLC_GLCAASE)
   3-Hydroxy N-Desethylamiodarone Glucuronide (3-Hydroxy_MDEA_Glc) (M15) + H2O => 3-Hydroxy N-Desethylamiodarone (3-Hydroxy_MDEA) (M8) + D-glucuronate  (cytosol)
   Genes: 1167694.3.907_56.peg

12. 3-Hydroxymorphinan O-Glucuronide beta-glucuronidase (3OH_MXN_GLC_GLCAASE)
   3-Hydroxymorphinan O-Glucuronide + H2O => 3-Hydroxymorphinan + D-glucuronate  (cytosol)
   Genes: 1167694.3.907_56.peg

13. 4-Dehydroxytempol 1-O-Glucuronide beta-glucuronidase (4DH_TPNO_1GLC_GLCAASE)
   4-Dehydroxytempol 1-O-Glucuronide + H2O => 4-Dehydroxytempol + D-glucuronate + H+  (cytosol)
   Genes: 1167694.3.907_56.peg

14. 4-OH-midazolam-glucuronide beta-glucuronidase (4HMDGLUC_GLCAASE)
   4-OH-midazolam-glucuronide + H2O => 4-OH-midazolam + D-glucuronate  (cytosol)
   Genes: 1167694.3.907_56.peg

15. 4-Hydroxydiclofenac Glucuronide beta-glucuronidase (4OH_DCF_GLC_GLCAASE)
   4-Hydroxydiclofenac Glucuronide + H2O => 4-Hydroxydiclofenac + D-glucuronate + H+  (cytosol)
   Genes: 1167694.3.907_56.peg

16. 4-Hydroxybenzyl Ketoprofen Glucuronide beta-glucuronidase (4OH_KP_GLC_GLCAASE)
   4-Hydroxybenzyl Ketoprofen Glucuronide + H2O => 4-Hydroxybenzyl Ketoprofen + D-glucuronate + H+  (cytosol)
   Genes: 1167694.3.907_56.peg

17. 4-Hydroxy Levamisole Glucuronide beta-glucuronidase (4OH_LEVOLE_GLC_GLCAASE)
   4-Hydroxy Levamisole Glucuronide + H2O => 4-Hydroxy Levamisole (M1) + D-glucuronate  (cytosol)
   Genes: 1167694.3.907_56.peg

18. 4-Hydroxymethamphetamine Glucuronide beta-glucuronidase (4OH_METH_GLC_GLCAASE)
   4-Hydroxymethamphetamine Glucuronide + H2O => 4-Hydroxymethamphetamine + D-glucuronate + H+  (cytosol)
   Genes: 1167694.3.907_56.peg

19. 4-Hydroxypropranolol Glucuronide beta-glucuronidase (4OH_PROPL_GLC_GLCAASE)
   4-Hydroxypropranolol Glucuronide + H2O => 4-Hydroxypropanolol + D-glucuronate  (cytosol)
   Genes: 1167694.3.907_56.peg

20. 4-Hydroxy Triazolam Glucuronide beta-glucuronidase (4OH_TRZ_GLC_GLCAASE)
   4-Hydroxy Triazolam Glucuronide + H2O => 4-Hydroxytriazolam + D-glucuronate  (cytosol)
   Genes: 1167694.3.907_56.peg

21. 4-Hydroxyvoriconazole Glucuronide beta-glucuronidase (4OH_VCZ_GLC_GLCAASE)
   4-Hydroxyvoriconazole Glucuronide + H2O => 4-Hydroxyvoriconazole + D-glucuronate + H+  (cytosol)
   Genes: 1167694.3.907_56.peg

22. 5-hydroxy-fluvastatin-glucuronide beta-glucuronidase (5OHFVSGLU_GLCAASE)
   5-hydroxy-fluvastatin-glucuronide + H2O => 5-hydroxy-fluvastatin + D-glucuronate  (cytosol)
   Genes: 1167694.3.907_56.peg

23. 5-Hydroxy-Sulfapyridine-O-Glucuronide beta-glucuronidase (5OH_SULFP_GLC_GLCAASE)
   5-Hydroxy-Sulfapyridine-O-Glucuronide + H2O => 5-Hydroxy-Sulfapyridine + D-glucuronate + H+  (cytosol)
   Genes: 1167694.3.907_56.peg

24. 6-beta-OH-gliclazide-glucuronide beta-glucuronidase (6BHGLZGLC_GLCAASE)
   6-beta-OH-gliclazide-glucuronide + H2O => 6-beta-OH-gliclazide + D-glucuronate  (cytosol)
   Genes: 1167694.3.907_56.peg

25. 6-hydroxy-fluvastatin-glucuronide beta-glucuronidase (6OHFVSGLU_GLCAASE)
   6-hydroxy-fluvastatin-glucuronide + H2O => 6-hydroxy-fluvastatin + D-glucuronate  (cytosol)
   Genes: 1167694.3.907_56.peg

26. 7-beta-OH-gliclazide beta-glucuronidase (7BHGLZ_GLCAASE)
   7-beta-OH-gliclazide-glucuronide + H2O => 7-beta-OH-gliclazide + D-glucuronate  (cytosol)
   Genes: 1167694.3.907_56.peg

27. 7-hydroxy-Efavirenz Glucuronide beta-glucuronidase (7OH_EFV_GLC_GLCAASE)
   7-hydroxy-Efavirenz Glucuronide + H2O => 7-hydroxy-Efavirenz + D-glucuronate + H+  (cytosol)
   Genes: 1167694.3.907_56.peg

28. 8 14-Dihydroxyefavirenz Glucuronide beta-glucuronidase (814DIOH_EFV_GLC_GLCAASE)
   8,14-Dihydroxyefavirenz Glucuronide + H2O => 8,14-Dihydroxyefavirenz + D-glucuronate + H+  (cytosol)
   Genes: 1167694.3.907_56.peg

29. 8-hydroxy-Efavirenz Glucuronide beta-glucuronidase (8OH_EFV_GLC_GLCAASE)
   8-hydroxy-Efavirenz Glucuronide + H2O => 8-hydroxy-Efavirenz + D-glucuronate + H+  (cytosol)
   Genes: 1167694.3.907_56.peg

30. 5-aminosalicylic acid acetylation (AC5ASAc)
   5-Aminosalicylic Acid (Mesalamine) + Acetyl-CoA => N-Acetyl-5-Aminosalicylic Acid + CoA  (cytosol)
   Genes: 1167694.3.4388_48.peg

31. Acetaminophen glucuronide beta-glucuronidase (ACMPGLU_GLCAASE)
   Acetaminophen glucuronide + H2O => acetaminophen/ paracetamol + D-glucuronate  (cytosol)
   Genes: 1167694.3.907_56.peg

32. Acetaminophen Glucuronide beta-glucuronidase (ACMP_GLC_GLCAASE)
   Acetaminophen Glucuronide + H2O => acetaminophen/ paracetamol + D-glucuronate  (cytosol)
   Genes: 1167694.3.907_56.peg

33. Acetyl 4-Aminobenzoylglycine Glucuronide beta-glucuronidase (AC_AMN_B_GLY_GLC_GLCAASE)
   Acetyl 4-Aminobenzoylglycine Glucuronide + H2O => Acetyl 4-Aminobenzoylglycine + D-glucuronate  (cytosol)
   Genes: 1167694.3.907_56.peg

34. Glycerone Phosphate Phosphohydrolase (Fostamatinib), periplasmatic (ALKP_R788epp)
   O2 [periplasm] + R788 (Fostamatinib) [periplasm] => CO2 [periplasm] + H+ [cytosol] + phosphate [cytosol] + R406 [periplasm]

35. 4-Hydroxyalprazolam Glucuronide beta-glucuronidase (ALPZ_4OH_GLC_GLCAASE)
   4-Hydroxyalprazolam Glucuronide + H2O => 4-Hydroxyalprazolam + D-glucuronate  (cytosol)
   Genes: 1167694.3.907_56.peg

36. Alpha-Hydroxyalprazolam Glucuronide beta-glucuronidase (ALPZ_AOH_GLC_GLCAASE)
   Alpha-Hydroxyalprazolam Glucuronide + H2O => Alpha-Hydroxyalprazolam + D-glucuronate  (cytosol)
   Genes: 1167694.3.907_56.peg

37. Desmethylalfentanil Glucuronide (AM14 Glucuronide) beta-glucuronidase (AM14_GLC_GLCAASE)
   Desmethylalfentanil Glucuronide (AM14 Glucuronide) + H2O => Desmethylalfentanil (AM14) + D-glucuronate + H+  (cytosol)
   Genes: 1167694.3.907_56.peg

38. AM1c-glucuronide (cyclosporine) beta-glucuronidase (AM1CGLC_GLCAASE)
   AM1c-glucuronide (cyclosporine) + H2O => AM1c (cyclosporine) + D-glucuronate  (cytosol)
   Genes: 1167694.3.907_56.peg

39. N-(4-Hydroxyphenyl)Propanamide Glucuronide (AM5 Glucuronide) beta-glucuronidase (AM5_GLC_GLCAASE)
   N-(4-Hydroxyphenyl)Propanamide Glucuronide (AM5 Glucuronide) + H2O => N-(4-Hydroxyphenyl)Propanamide (AM5) + D-glucuronate + H+  (cytosol)
   Genes: 1167694.3.907_56.peg

40. Desmethylnoralfentanil Glucuronide (AM6 Glucuronide) beta-glucuronidase (AM6_GLC_GLCAASE)
   Desmethylnoralfentanil Glucuronide (AM6 Glucuronide) + H2O => Desmethylnoralfentanil (AM6) + D-glucuronate + H+  (cytosol)
   Genes: 1167694.3.907_56.peg

41. Carboxylamiodarone Glucuronide (M19) beta-glucuronidase (AMIO_C_GLC_GLCAASE)
   Carboxylamiodarone Glucuronide (M19) + H2O => Carboxylamiodarone (M12) + D-glucuronate + H+  (cytosol)
   Genes: 1167694.3.907_56.peg

42. Amiodarone Glucuronide (M16) beta-glucuronidase (AMIO_GLC_GLCAASE)
   Amiodarone Glucuronide (M16) + H2O => Amiodarone + D-glucuronate + H+  (cytosol)
   Genes: 1167694.3.907_56.peg

43. Amantadine M6 Glucuronide beta-glucuronidase (AMNTD_M6_GLC_GLCAASE)
   Amantadine M6 Glucuronide + H2O => Oxidation Product Of M3 M6 + D-glucuronate  (cytosol)
   Genes: 1167694.3.907_56.peg

44. 4-Aminobenzoylglycine Glucuronide beta-glucuronidase (AMN_B_GLY_GLC_GLCAASE)
   4-Aminobenzoylglycine Glucuronide + H2O => 4-Aminobenzoylglycine + D-glucuronate  (cytosol)
   Genes: 1167694.3.907_56.peg

45. atorvastatin-acyl-glucuronide / G2 beta-glucuronidase (ATVACYLGLUC_GLCAASE)
   atorvastatin-acyl-glucuronide / G2 => atorvastatin-lactone + D-glucuronate  (cytosol)
   Genes: 1167694.3.907_56.peg

46. atorvastatin-ether-glucuronide -G1 beta-glucuronidase (ATVETHGLUC_GLCAASE)
   atorvastatin-ether-glucuronide -G1 + 2 H2O => atorvastatin-acid + 2 D-glucuronate  (cytosol)
   Genes: 1167694.3.907_56.peg

47. atorvastatin-lactone-ether-glucuronide / G3 beta-glucuronidase (ATVLACGLUC_GLCAASE)
   atorvastatin-lactone-ether-glucuronide / G3 + H2O => atorvastatin-lactone + D-glucuronate  (cytosol)
   Genes: 1167694.3.907_56.peg

48. Bis-(P-Hydroxy-Phenyl)-Pyridyl-2-Methane Glucuronide beta-glucuronidase (BHPM_GLC_GLCAASE)
   Bis-(P-Hydroxy-Phenyl)-Pyridyl-2-Methane Glucuronide + H2O => (Bis-(P-Hydroxyphenyl)-Pyridyl-2-Methane + D-glucuronate + H+  (cytosol)
   Genes: 1167694.3.907_56.peg

49. BILR M10 beta-glucuronidase (BILR_M10_GLCAASE)
   BILR M10 + H2O => BILR 355 + D-glucuronate + H+  (cytosol)
   Genes: 1167694.3.907_56.peg

50. BILR M12 beta-glucuronidase (BILR_M12_GLCAASE)
   BILR M12 + H2O => BILR M7 + D-glucuronate + H+  (cytosol)
   Genes: 1167694.3.907_56.peg

51. BILR M15 beta-glucuronidase (BILR_M15_GLCAASE)
   BILR M15 + H2O => BILR M14 + D-glucuronate + H+  (cytosol)
   Genes: 1167694.3.907_56.peg

52. BILR M16 beta-glucuronidase (BILR_M16_GLCAASE)
   BILR M16 + H2O => BILR 355 + D-glucuronate + H+  (cytosol)
   Genes: 1167694.3.907_56.peg

53. Bosentan Glucuronide beta-glucuronidase (BSN_GLC_GLCAASE)
   Bosentan Glucuronide + H2O => Bosentan + D-glucuronate + H+  (cytosol)
   Genes: 1167694.3.907_56.peg

54. Benzoic Acid Glucuronide beta-glucuronidase (BZ_GLC_GLCAASE)
   Benzoic Acid Glucuronide + H2O => benzoate + D-glucuronate + H+  (cytosol)
   Genes: 1167694.3.907_56.peg

55. Chloramphenicol Microbiota nitroreduction, periplasmatic (CAP_NRepp)
   Chloramphenicol [periplasm] + H+ [cytosol] + NADPH [cytosol] <=> H2O [cytosol] + NADP+ [cytosol] + Nitrosochloramphenicol [periplasm]

56. S-carboxy ibuprofen beta-glucuronidase (CARIBUP_S_GLCAASE)
   S-carboxy ibuprofen glucuronide + H2O => S-carboxy ibuprofen + D-glucuronate + H+  (cytosol)
   Genes: 1167694.3.907_56.peg

57. Carbamazepine Glucuronide beta-glucuronidase (CBZ_GLC_GLCAASE)
   Carbamazepine Glucuronide + H2O => Carbamazepine + D-glucuronate  (cytosol)
   Genes: 1167694.3.907_56.peg

58. Cytochrome Cbb3 oxidase (Ubiquinol), periplasmatic (CCOuqpp)
   4 H+ [cytosol] + 0.5 O2 [cytosol] + Ubiquinol-8 [cytosol] => H2O [cytosol] + 4 H+ [periplasm] + Ubiquinone-8 [cytosol]

59. CD6168 Glucuronide beta-glucuronidase (CD6168_GLC_GLCAASE)
   CD6168 Glucuronide + H2O => CD6168 + D-glucuronate + 2 H+  (cytosol)
   Genes: 1167694.3.907_56.peg

60. Chloramphenicol 3-Glucuronide beta-glucuronidase (CHLPHNCL_GLC_GLCAASE)
   Chloramphenicol 3-Glucuronide + H2O => Chloramphenicol + D-glucuronate  (cytosol)
   Genes: 1167694.3.907_56.peg

61. Carboxycelecoxib Glucuronide beta-glucuronidase (CLCXB_C_GLC_GLCAASE)
   Carboxycelecoxib Glucuronide + H2O => Carboxycelecoxib + D-glucuronate + H+  (cytosol)
   Genes: 1167694.3.907_56.peg

62. Celecoxib Glucuronide beta-glucuronidase (CLCXB_GLC_GLCAASE)
   Celecoxib Glucuronide + H2O => Celecoxib + D-glucuronate  (cytosol)
   Genes: 1167694.3.907_56.peg

63. Clopidogrel Acyl-Beta-D-Glucuronide beta-glucuronidase (CLOBI_GLC_GLCAASE)
   Clopidogrel Acyl-Beta-D-Glucuronide + H2O => Clopidogrel Carboxylic Acid + D-glucuronate  (cytosol)
   Genes: 1167694.3.907_56.peg

64. cerivastatin-M1-glucuronide beta-glucuronidase (CVM1GLUC_GLCAASE)
   cerivastatin-M1-glucuronide + H2O => cerivastatin-M1 + D-glucuronate  (cytosol)
   Genes: 1167694.3.907_56.peg

65. cerivastatin-M23-glucuronide beta-glucuronidase (CVM23GLUC_GLCAASE)
   cerivastatin-M23-glucuronide + H2O => cerivastatin-M23 + D-glucuronate  (cytosol)
   Genes: 1167694.3.907_56.peg

66. Clonazepam Microbiota nitroreduction, periplasmatic (CZP_NRepp)
   Clonazepam [periplasm] + 3 H+ [cytosol] + 3 NADPH [cytosol] <=> 7-Aminoclonazepam [periplasm] + 2 H2O [cytosol] + 3 NADP+ [cytosol]

67. Deaminated Amiodarone Glucuronide (M14) beta-glucuronidase (DAA_GLC_GLCAASE)
   Deaminated Amiodarone Glucuronide (M14) + H2O => Deaminated Amiodarone (M5) + D-glucuronate  (cytosol)
   Genes: 1167694.3.907_56.peg

68. Diclofenac Acyl Glucuronide beta-glucuronidase (DCF_GLC_GLCAASE)
   Diclofenac Acyl Glucuronide + H2O => Diclofenac + D-glucuronate + H+  (cytosol)
   Genes: 1167694.3.907_56.peg

69. Di-N-Desethylamiodarone Glucuronide Conjugate (DDEA_Glc) beta-glucuronidase (DDEA_GLC_GLCAASE)
   Di-N-Desethylamiodarone Glucuronide Conjugate (DDEA_Glc) + H2O => Di-N-Desethylamiodarone (DDEA) + D-glucuronate  (cytosol)
   Genes: 1167694.3.907_56.peg

70. Desmethylastemozole Glucuronide beta-glucuronidase (DES_ASTZL_GLC_GLCAASE)
   Desmethylastemozole Glucuronide + H2O => Desmethylastemizole + D-glucuronate  (cytosol)
   Genes: 1167694.3.907_56.peg

71. Digoxin 16-Glucuronide beta-glucuronidase (DIGOXIN_GLC_GLCAASE)
   Digoxin 16-Glucuronide + H2O => Digoxin + D-glucuronate + H+  (cytosol)
   Genes: 1167694.3.907_56.peg

72. Deleobuvir Glucuronide beta-glucuronidase (DLB_GLC_GLCAASE)
   Deleobuvir Glucuronide + H2O => Deleobuvir + D-glucuronate + 2 H+  (cytosol)
   Genes: 1167694.3.907_56.peg

73. Donepezil Metabolite M11 beta-glucuronidase (DNPZ_M11_GLCAASE)
   Donepezil Metabolite M11 + H2O => 6-O-Desmethyldonepezil + D-glucuronate  (cytosol)
   Genes: 1167694.3.907_56.peg

74. Donepezil Metabolite M12 beta-glucuronidase (DNPZ_M12_GLCAASE)
   Donepezil Metabolite M12 + H2O => 5-O-Desmethyl Donepezil + D-glucuronate  (cytosol)
   Genes: 1167694.3.907_56.peg

75. Donepezil Metabolite M13 beta-glucuronidase (DNPZ_M13_GLCAASE)
   Donepezil Metabolite M13 + H2O => Donepezil Metabolite M9 + D-glucuronate  (cytosol)
   Genes: 1167694.3.907_56.peg

76. Donepezil Metabolite M14 beta-glucuronidase (DNPZ_M14_GLCAASE)
   Donepezil Metabolite M14 + H2O => Donepezil Metabolite M9 + D-glucuronate  (cytosol)
   Genes: 1167694.3.907_56.peg

77. Etravarine Dihydroxylated Glucuronide beta-glucuronidase (DOH_ETR_GLC_GLCAASE)
   Etravarine Dihydroxylated Glucuronide + H2O => Etravarine Dihydroxylated (M4, M5, M6) + D-glucuronate + H+  (cytosol)
   Genes: 1167694.3.907_56.peg

78. Dihydroxyvoriconazole Glucuronide beta-glucuronidase (DOH_VCZ_GLC_GLCAASE)
   Dihydroxyvoriconazole Glucuronide + H2O => Dihydroxyvoriconazole + D-glucuronate + H+  (cytosol)
   Genes: 1167694.3.907_56.peg

79. Dextrorphan O-Glucuronide beta-glucuronidase (DXO_GLC_GLCAASE)
   Dextrorphan O-Glucuronide + H2O => Dextrorphan + D-glucuronate + H+  (cytosol)
   Genes: 1167694.3.907_56.peg

80. Efavirenz Glucuronide beta-glucuronidase (EFV_GLC_GLCAASE)
   Efavirenz Glucuronide + H2O => Efavirenz + D-glucuronate + H+  (cytosol)
   Genes: 1167694.3.907_56.peg

81. Eltrombopag Glucuronide (M2) beta-glucuronidase (ELTR_GLC_GLCAASE)
   Eltrombopag Glucuronide (M2) + H2O => Eltrombopag + D-glucuronate + H+  (cytosol)
   Genes: 1167694.3.907_56.peg

82. Eltrombopag M4 (Glucuronide Conjugate) beta-glucuronidase (ELTR_M4_GLCAASE)
   Eltrombopag M4 (Glucuronide Conjugate) + H2O => D-glucuronate + H+ + Sb_Y (Intermediate Of M4)  (cytosol)
   Genes: 1167694.3.907_56.peg

83. Estradiol-17-glucuronide beta-glucuronidase (ESTRADIOLGLC_GLCAASE)
   17beta-estradiol 3-glucosiduronic acid + H2O => Estradiol c + D-glucuronate + H+  (cytosol)
   Genes: 1167694.3.907_56.peg

84. Estriol-16-glucuronide beta-glucuronidase (ESTRIOLGLC_GLCAASE)
   16-Glucuronide-estriol + H2O => Estriol c + D-glucuronate + H+  (cytosol)
   Genes: 1167694.3.907_56.peg

85. Estrone-3-glucuronide beta-glucuronidase (ESTRONEGLC_GLCAASE)
   estrone 3-glucosiduronic acid + H2O => Estrone cytosol + D-glucuronate + H+  (cytosol)
   Genes: 1167694.3.907_56.peg

86. Ezetimibe Glucuronide beta-glucuronidase (EZTMB_GLC_GLCAASE)
   Ezetimibe Glucuronide + H2O => Ezetimibe + D-glucuronate  (cytosol)
   Genes: 1167694.3.907_56.peg

87. Cytosine Deaminase (5-Fluorocytosine) (FCSND)
   5-Fluorocytosine + H2O + H+ => 5-Fluorouracil + Ammonium  (cytosol)
   Genes: 1167694.3.2217.peg

88. Cytosine Deaminase (5-Fluorocytosine), periplasmatic (FCSNDepp)
   5-Fluorocytosine + H2O + H+ => 5-Fluorouracil + Ammonium  (periplasm)

89. fluvstatin-glucuronide beta-glucuronidase (FVSGLUC_GLCAASE)
   fluvstatin-glucuronide + H2O => fluvastatin + D-glucuronate  (cytosol)
   Genes: 1167694.3.907_56.peg

90. des-isopropyl-dihydro-fluvastatin-tetranor-glucuronide beta-glucuronidase (FVSTETGLU_GLCAASE)
   des-isopropyl-dihydro-fluvastatin-tetranor-glucuronide + H2O => des-isopropyl-dihydro-fluvastatin-tetranor + D-glucuronate  (cytosol)
   Genes: 1167694.3.907_56.peg

91. Galantamine Glucuronide beta-glucuronidase (GLTMN_GLC_GLCAASE)
   Galantamine Glucuronide + H2O => D-glucuronate + Galantamine  (cytosol)
   Genes: 1167694.3.907_56.peg

92. Gemfibrozil 1-O-Beta-Glucuronide beta-glucuronidase (GMFL_GLC_GLCAASE)
   Gemfibrozil 1-O-Beta-Glucuronide + H2O => D-glucuronate + Gemfibrozil + H+  (cytosol)
   Genes: 1167694.3.907_56.peg

93. M3 Glucuronide beta-glucuronidase (GMFL_MIII_GLC_GLCAASE)
   M3 Glucuronide + H2O => D-glucuronate + Gemfibrozil M3 (Benzoic Acid Metabolite) + H+  (cytosol)
   Genes: 1167694.3.907_56.peg

94. M2 Glucuronide beta-glucuronidase (GMFL_MII_GLC_GLCAASE)
   M2 Glucuronide + H2O => D-glucuronate + Gemfibrozil M2 (Benzyl Alcohol Metabolite) + H+  (cytosol)
   Genes: 1167694.3.907_56.peg

95. M1 Glucuronide beta-glucuronidase (GMFL_MI_GLC_GLCAASE)
   M1 Glucuronide + H2O => D-glucuronate + Gemfibrozil M1 (4-Ring Hydroxylated Metabolite) + H+  (cytosol)
   Genes: 1167694.3.907_56.peg

96. glucuronide-thiomethyl-acetaminophen conjugate beta-glucuronidase (GTACMP_GLCAASE)
   glucuronide-thiomethyl-acetaminophen conjugate + H2O => D-glucuronate + thiomethyl-conjugate-acetaminophen  (cytosol)
   Genes: 1167694.3.907_56.peg

97. H+/K+ Gastric/Non-Gastric P-ATPase And ABC ATPase, periplasmatic (HKtpp), EC 3.6.3.10, 3.6.3.12
   ATP [cytosol] + H2O [cytosol] + potassium [periplasm] => ADP [cytosol] + H+ [periplasm] + potassium [cytosol] + phosphate [cytosol]

98. Hesperetin 3 7-Diglucuronide beta-glucuronidase (HST_37_DIGLC_GLCAASE)
   H2O + Hesperetin 3,7-Diglucuronide => D-glucuronate + Hesperetin 7-O-Glucuronide (Aglycone Of Hesperidin)  (cytosol)
   Genes: 1167694.3.907_56.peg

99. Hesperetin 7-O-Glucuronide (Aglycone Of Hesperidin) beta-glucuronidase (HST_7_GLC_GLCAASE)
   H2O + Hesperetin 7-O-Glucuronide (Aglycone Of Hesperidin) => D-glucuronate + Hesperetin  (cytosol)
   Genes: 1167694.3.907_56.peg

100. Hesperetin 3 7-Diglucuronide beta-glucuronidase (HST_37_DIGLC_GLCAASE2)
   H2O + Hesperetin 3,7-Diglucuronide => D-glucuronate + Hesperetin 3-O-Glucuronide (Aglycone Of Hesperidin)  (cytosol)
   Genes: 1167694.3.907_56.peg

101. Hesperetin 3-O-Glucuronide (Aglycone Of Hesperidin) beta-glucuronidase (HST_3_GLC_GLCAASE)
   H2O + Hesperetin 3-O-Glucuronide (Aglycone Of Hesperidin) => D-glucuronate + Hesperetin  (cytosol)
   Genes: 1167694.3.907_56.peg

102. Hesperetin 3-O-Glucuronide 7-Sulfate beta-glucuronidase (HST_3GLC_7S_GLCAASE)
   H2O + Hesperetin 3-O-Glucuronide 7-Sulfate => D-glucuronate + H+ + Hesperetin 7-O-Sulfate  (cytosol)
   Genes: 1167694.3.907_56.peg

103. Hesperetin 7-O-Glucuronide 3-Sulfate beta-glucuronidase (HST_7GLC_3S_GLCAASE)
   H2O + Hesperetin 7-O-Glucuronide 3-Sulfate => D-glucuronate + H+ + Hesperetin 3-O-Sulfate  (cytosol)
   Genes: 1167694.3.907_56.peg

104. ibuprofen acyl glucuronide beta-glucuronidase (IBUPGLUC_GLCAASE)
   H2O + ibuprofen acyl glucuronide => D-glucuronate + H+ + ibuprofen-S  (cytosol)
   Genes: 1167694.3.907_56.peg

105. Indomethacin Glucuronide beta-glucuronidase (IMN_GLC_GLCAASE)
   H2O + Indomethacin Glucuronide => D-glucuronate + H+ + Indomethacin  (cytosol)
   Genes: 1167694.3.907_56.peg

106. Indanyl Glucuronide M1 beta-glucuronidase (INV_M1_GLCAASE)
   H2O + Indanyl Glucuronide M1 => D-glucuronate + H+ + Indinavir  (cytosol)
   Genes: 1167694.3.907_56.peg

107. 5-aminosalicylic acid acetylation (ISNZDAc)
   Acetyl-CoA + Isoniazid <=> N-Acetylisoniazid + CoA  (cytosol)
   Genes: 1167694.3.4388_48.peg

108. Isosorbide 5-Mononitrate 2-Beta-D-Glucuronide beta-glucuronidase (ISOSORBIDE_5MN_GLC_GLCAASE)
   H2O + Isosorbide 5-Mononitrate 2-Beta-D-Glucuronide => D-glucuronate + Isosorbide 5-Mononitrate  (cytosol)
   Genes: 1167694.3.907_56.peg

109. Ketoprofen Glucuronide beta-glucuronidase (KPROFEN_GLC_GLCAASE)
   H2O + Ketoprofen Glucuronide => D-glucuronate + H+ + Ketoprofen (2-(3-Benzoylphenyl)Propionic Acid)  (cytosol)
   Genes: 1167694.3.907_56.peg

110. Losartan-N1-glucuronide beta-glucuronidase (LSTN1GLUC_GLCAASE)
   H2O + Losartan-N1-glucuronide => D-glucuronate + H+ + Losartan  (cytosol)
   Genes: 1167694.3.907_56.peg

111. Losartan-M4 (glucuronide derivative) beta-glucuronidase (LSTNM4_GLCAASE)
   H2O + Losartan-M4 (glucuronide derivative) => D-glucuronate + H+ + Losartan-E3174/ losartan-M6  (cytosol)
   Genes: 1167694.3.907_56.peg

112. Losartan-N2-glucuronide / Losartan-M7 beta-glucuronidase (LSTNM7_GLCAASE)
   H2O + Losartan-N2-glucuronide / Losartan-M7 => D-glucuronate + H+ + Losartan  (cytosol)
   Genes: 1167694.3.907_56.peg

113. Midazolam-glucuronide beta-glucuronidase (MDZGLC_GLCAASE)
   H2O + Midazolam-Glucuronide => D-glucuronate + H+ + Midazolam  (cytosol)
   Genes: 1167694.3.907_56.peg

114. Midazolam Glucuronide beta-glucuronidase (MDZ_GLC_GLCAASE)
   H2O + Midazolam Glucuronide => D-glucuronate + Midazolam  (cytosol)
   Genes: 1167694.3.907_56.peg

115. Misonidazole Glucuronide beta-glucuronidase (MISO_GLC_GLCAASE)
   H2O + Misonidazole Glucuronide => D-glucuronate + Misonidazole  (cytosol)
   Genes: 1167694.3.907_56.peg

116. Morphine 3-Glucuronide beta-glucuronidase (MRPHN_3GLC_GLCAASE)
   H2O + Morphine 3-Glucuronide => D-glucuronate + H+ + Morphine  (cytosol)
   Genes: 1167694.3.907_56.peg

117. Morphine 6-Glucuronide beta-glucuronidase (MRPHN_6GLC_GLCAASE)
   H2O + Morphine 6-Glucuronide => D-glucuronate + H+ + Morphine  (cytosol)
   Genes: 1167694.3.907_56.peg

118. Metronidazole Beta-D-Glucuronide beta-glucuronidase (MTZ_GLC_GLCAASE)
   H2O + Metronidazole Beta-D-Glucuronide => D-glucuronate + Metronidazole  (cytosol)
   Genes: 1167694.3.907_56.peg

119. Nisoldipine (M5) Glucuronide beta-glucuronidase (NSLDP_M5_GLC_GLCAASE)
   H2O + Nisoldipine (M5) Glucuronide => D-glucuronate + H+ + Nisoldipine (M5)  (cytosol)
   Genes: 1167694.3.907_56.peg

120. Norverapamil Glucuronide beta-glucuronidase (NVERP_GLC_GLCAASE)
   H2O + H+ + Norverapamil Glucuronide => D-glucuronate + Norverapamil  (cytosol)
   Genes: 1167694.3.907_56.peg

121. beta-glucuronidase reaction product export Norverapamil, periplasmatic (NVERPtepp)
   Norverapamil [cytosol] => Norverapamil [periplasm]

122. Nitrazepam Microbiota nitroreduction, periplasmatic (NZP_NRepp)
   3 H+ [periplasm] + 3 NADPH [cytosol] + Nitrazepam, Benzalin, Neozepam [periplasm] <=> 7-Amino Nitrozepam [periplasm] + 2 H2O [periplasm] + 3 NADP+ [cytosol]

123. N-Hydroxylated Phenacetin Glucuronide beta-glucuronidase (N_OH_PHTN_GLC_GLCAASE)
   N-Hydroxylated Phenacetin Glucuronide + H2O => N-Hydroxylated Phenacetin + D-glucuronate  (cytosol)
   Genes: 1167694.3.907_56.peg

124. O-Desmethylepigalantamine Glucuronide beta-glucuronidase (ODSM_EGLTMN_GLC_GLCAASE)
   H2O + O-Desmethylepigalantamine Glucuronide => D-glucuronate + O-Desmethylepigalantamine  (cytosol)
   Genes: 1167694.3.907_56.peg

125. O-Desmethylgalantamine Glucuronide beta-glucuronidase (ODSM_GLTMN_GLC_GLCAASE)
   H2O + O-Desmethylgalantamine Glucuronide => D-glucuronate + O-Desmethylgalantamine  (cytosol)
   Genes: 1167694.3.907_56.peg

126. Etravarine Monohydroxylated Glucuronide (M7) beta-glucuronidase (OH_ETR_GLC_GLCAASE)
   H2O + Etravarine Monohydroxylated Glucuronide (M7) => D-glucuronate + H+ + Etravarine Monohydroxylated (M1, M2, M3)  (cytosol)
   Genes: 1167694.3.907_56.peg

127. Phenobarbital O-Glucuronide beta-glucuronidase (OH_PBL_GLC_GLCAASE)
   H2O + Phenobarbital O-Glucuronide => D-glucuronate + P-Hydroxyphenobarbital  (cytosol)
   Genes: 1167694.3.907_56.peg

128. 3-(3-Hydroxyphenyl)Propionate Glucuronide beta-glucuronidase (PHPPA_GLC_GLCAASE)
   H2O + 3-(3-Hydroxyphenyl)Propionate Glucuronide => D-glucuronate + p-hydroxyphenylpropionic acid  (cytosol)
   Genes: 1167694.3.907_56.peg

129. Phenacetin Glucuronide beta-glucuronidase (PHTN_GLC_GLCAASE)
   H2O + Phenacetin Glucuronide => N-Hydroxylated Phenacetin + D-glucuronate  (cytosol)
   Genes: 1167694.3.907_56.peg

130. Probenecid Acyl Beta-D-Glucuronide beta-glucuronidase (PROB_GLC_GLCAASE)
   H2O + Probenecid Acyl Beta-D-Glucuronide => D-glucuronate + H+ + Probenecid  (cytosol)
   Genes: 1167694.3.907_56.peg

131. Prontosil Glucuronide beta-glucuronidase (PRONT_GLC_GLCAASE)
   H2O + Prontosil Glucuronide => D-glucuronate + Prontosil  (cytosol)
   Genes: 1167694.3.907_56.peg

132. Propranolol Glucuronide beta-glucuronidase (PROPL_GLC_GLCAASE)
   H2O + Propranolol Glucuronide => D-glucuronate + Propranolol  (cytosol)
   Genes: 1167694.3.907_56.peg

133. Paroxetine Mii Glucuronide beta-glucuronidase (PRX_MII_GLC_GLCAASE)
   H2O + Paroxetine Mii Glucuronide => D-glucuronate + H+ + Paroxetine Mii  (cytosol)
   Genes: 1167694.3.907_56.peg

134. Paroxetine Mi Glucuronide beta-glucuronidase (PRX_MI_GLC_GLCAASE)
   H2O + Paroxetine Mi Glucuronide => D-glucuronate + H+ + Paroxetine Mi  (cytosol)
   Genes: 1167694.3.907_56.peg

135. pitavastatin-glucuronide beta-glucuronidase (PTVSTGLUC_GLCAASE)
   2 H2O + pitavastatin-glucuronide => 2 D-glucuronate + 2 H+ + pitavastatin  (cytosol)
   Genes: 1167694.3.907_56.peg

136. pravastatin glucuronide beta-glucuronidase (PVSGLUC_GLCAASE)
   H2O + pravastatin glucuronide => D-glucuronate + pravastatin  (cytosol)
   Genes: 1167694.3.907_56.peg

137. Lactam N-Glucuronide Of R406 beta-glucuronidase (R406_GLC_GLCAASE)
   H2O + Lactam N-Glucuronide Of R406 => D-glucuronate + H+ + R406  (cytosol)
   Genes: 1167694.3.907_56.peg

138. Glucuronide R529 beta-glucuronidase (R529_GLC_GLCAASE)
   H2O + Glucuronide R529 => D-glucuronate + H+ + R529  (cytosol)
   Genes: 1167694.3.907_56.peg

139. Regorafenib-glucuronide beta-glucuronidase (REGFNB_GLC_GLCAASE)
   H2O + regorafenib-N-ß-glucuronide => D-glucuronate + H+ + Regorafenib  (cytosol)
   Genes: 1167694.3.907_56.peg

140. Repaglinide Acyl-Beta-D-Glucuronide beta-glucuronidase (REP_GLC_GLCAASE)
   H2O + Repaglinide Acyl-Beta-D-Glucuronide => D-glucuronate + H+ + Repaglinide  (cytosol)
   Genes: 1167694.3.907_56.peg

141. SKF 104557 Carbamyl Glucuronide beta-glucuronidase (RPN_104557_CB_GLC_GLCAASE)
   H2O + SKF 104557 Carbamyl Glucuronide => CO2 + D-glucuronate + H+ + SKF 104557 (N-Despropyl Ropinirole)  (cytosol)
   Genes: 1167694.3.907_56.peg

142. SKF 96990 Glucuronide beta-glucuronidase (RPN_96990_GLC_GLCAASE)
   H2O + SKF 96990 Glucuronide => D-glucuronate + SKF 96990  (cytosol)
   Genes: 1167694.3.907_56.peg

143. SKF 89124 Glucuronide beta-glucuronidase (RPN_OH_GLC_GLCAASE)
   H2O + SKF 89124 Glucuronide => D-glucuronate + Hydroxy Ropinirole  (cytosol)
   Genes: 1167694.3.907_56.peg

144. rosuvastatin-glucuronide beta-glucuronidase (RSVGLUC_GLCAASE)
   2 H2O + rosuvastatin-glucuronide => 2 D-glucuronate + 2 H+ + rosuvastatin  (cytosol)
   Genes: 1167694.3.907_56.peg

145. R-6-Hydroxywarfarin Glucuronate beta-glucuronidase (R_6OH_WARF_GLC_GLCAASE)
   R-6-Hydroxywarfarin Glucuronate + H2O => R-6-Hydroxywarfarin + D-glucuronate + 2 H+  (cytosol)
   Genes: 1167694.3.907_56.peg

146. R-7-Hydroxy Warfarin Glucuronate beta-glucuronidase (R_7OH_WARF_GLC_GLCAASE)
   R-7-Hydroxy Warfarin Glucuronate + H2O => R-7-Hydroxywarfarin + D-glucuronate + 2 H+  (cytosol)
   Genes: 1167694.3.907_56.peg

147. R-8-Hydroxywarfarin Glucuronate beta-glucuronidase (R_8OH_WARF_GLC_GLCAASE)
   R-8-Hydroxywarfarin Glucuronate + H2O => R-8-Hydroxywarfarin + D-glucuronate + 2 H+  (cytosol)
   Genes: 1167694.3.907_56.peg

148. SCH 488128 beta-glucuronidase (SCH_488128_GLCAASE)
   H2O + SCH 488128 => Ezetimibe + D-glucuronate  (cytosol)
   Genes: 1167694.3.907_56.peg

149. SCH 57871 Glucuronide beta-glucuronidase (SCH_57871_GLC_GLCAASE)
   H2O + SCH 57871 Glucuronide => D-glucuronate + SCH 57871  (cytosol)
   Genes: 1167694.3.907_56.peg

150. Selenate reductase (2-demethylmenaquinone), periplasmatic (SELRdmqpp)
   2-Demethylmenaquinol 8 [cytosol] + selenate [periplasm] => 2-Demethylmenaquinone 8 [cytosol] + H2O [periplasm] + selenite [periplasm]

151. Selenate reductase (Menaquinol), periplasmatic (SELRmqpp)
   Menaquinol 8 [cytosol] + selenate [periplasm] => H2O [periplasm] + Menaquinone 8 [cytosol] + selenite [periplasm]

152. Nw 1689 Acyl Glucuronide beta-glucuronidase (SFND_1689_GLC_GLCAASE)
   H2O + Nw 1689 Acyl Glucuronide => D-glucuronate + H+ + Nw 1689 (N-Dealkylated Safinamide)  (cytosol)
   Genes: 1167694.3.907_56.peg

153. Sulfathiazole Glucuronide beta-glucuronidase (SFTZ_GLC_GLCAASE)
   H2O + Sulfathiazole Glucuronide => D-glucuronate + Sulfathiazole  (cytosol)
   Genes: 1167694.3.907_56.peg

154. simvastatin-acyl-glucuronide beta-glucuronidase (SIMVGLUC_GLCAASE)
   H2O + simvastatin-acyl-glucuronide => D-glucuronate + H+ + simvastatin dihydroxy acid form  (cytosol)
   Genes: 1167694.3.907_56.peg

155. 2-Sulfamoylacetylphenol Glucuronide beta-glucuronidase (SMAP_GLC_GLCAASE)
   H2O + 2-Sulfamoylacetylphenol Glucuronide => D-glucuronate + H+ + 2-Sulfamoylacetylphenol  (cytosol)
   Genes: 1167694.3.907_56.peg

156. SN38 glucuronide beta-glucuronidase (SN38G_GLCAASE)
   H2O + SN38 glucuronide => D-glucuronate + H+ + SN-38  (cytosol)
   Genes: 1167694.3.907_56.peg

157. Sulfinpyrazone Glucuronide beta-glucuronidase (SPZ_GLC_GLCAASE)
   H2O + Sulfinpyrazone Glucuronide => D-glucuronate + Sulfinpyrazone  (cytosol)
   Genes: 1167694.3.907_56.peg

158. Sulfinpyrazone Sulfone Glucuronide beta-glucuronidase (SPZ_SFN_GLC_GLCAASE)
   H2O + Sulfinpyrazone Sulfone Glucuronide => D-glucuronate + Sulfinpyrazone Sulfone  (cytosol)
   Genes: 1167694.3.907_56.peg

159. Sitagliptin M3 (Ether Glucuronide Conjugate Of A Hydroxylated Derivative) beta-glucuronidase (STG_M3_GLCAASE)
   H2O + Sitagliptin M3 (Ether Glucuronide Conjugate Of A Hydroxylated Derivative) => D-glucuronate + Sitagliptin  (cytosol)
   Genes: 1167694.3.907_56.peg

160. Sitagliptin M4 (N-Carbomyl Glucuronide Conjugate) beta-glucuronidase (STG_M4_GLCAASE)
   H2O + H+ + Sitagliptin M4 (N-Carbomyl Glucuronide Conjugate) => CO2 + D-glucuronate + Sitagliptin  (cytosol)
   Genes: 1167694.3.907_56.peg

161. S-4-Hydroxywarfarin Glucuronate beta-glucuronidase (S_4OH_WARF_GLC_GLCAASE)
   S-4-Hydroxywarfarin Glucuronate + H2O => S-4-Hydroxywarfarin + D-glucuronate + 2 H+  (cytosol)
   Genes: 1167694.3.907_56.peg

162. S-6-Hydroxywarfarin Glucuronate beta-glucuronidase (S_6OH_WARF_GLC_GLCAASE)
   S-6-Hydroxywarfarin Glucuronate + H2O => S-6-Hydroxywarfarin + D-glucuronate + 2 H+  (cytosol)
   Genes: 1167694.3.907_56.peg

163. N-(2-Methyl-3-Chlorophenyl)-Anthranilic Acid beta-glucuronidase (TAT_GLCAASE)
   H2O + N-(2-Methyl-3-Chlorophenyl)-Anthranilic Acid => D-glucuronate + H+ + Tolfenamic Acid  (cytosol)
   Genes: 1167694.3.907_56.peg

164. Troglitazone Glucuronide beta-glucuronidase (TGZ_GLC_GLCAASE)
   H2O + Troglitazone Glucuronide => D-glucuronate + Troglitazone  (cytosol)
   Genes: 1167694.3.907_56.peg

165. NAD(P) transhydrogenase, periplasmatic (THD2pp), EC 1.6.1.1
   2 H+ [periplasm] + NADH [cytosol] + NADP+ [cytosol] => 2 H+ [cytosol] + NAD+ [cytosol] + NADPH [cytosol]

166. N-(2-Hydroxymethyl-3-Chlorophenyl)-Anthranilic Acid beta-glucuronidase (TLF_A_M1_GLCAASE)
   H2O + N-(2-Hydroxymethyl-3-Chlorophenyl)-Anthranilic Acid => D-glucuronate + H+ + Tolfenamic Acid 2  (cytosol)
   Genes: 1167694.3.907_56.peg

167. N-(2-Hydroxymethyl-3-Chloro-4-Hydroxyphenyl)-Anthranilic Acid beta-glucuronidase (TLF_A_M2_GLCAASE)
   H2O + N-(2-Hydroxymethyl-3-Chloro-4-Hydroxyphenyl)-Anthranilic Acid => D-glucuronate + H+ + Tolfenamic Acid 2A  (cytosol)
   Genes: 1167694.3.907_56.peg

168. N-(2-Formyl-3-Chlorophenyl) Anthranilic Acid beta-glucuronidase (TLF_A_M3_GLCAASE)
   H2O + N-(2-Formyl-3-Chlorophenyl) Anthranilic Acid => D-glucuronate + H+ + Tolfenamic Acid 3  (cytosol)
   Genes: 1167694.3.907_56.peg

169. Tolfenamic Acid M4A beta-glucuronidase (TLF_A_M4A_GLCAASE)
   H2O + Tolfenamic Acid M4A => D-glucuronate + H+ + Tolfenamic Acid 1A  (cytosol)
   Genes: 1167694.3.907_56.peg

170. N-(2-Methyl-3- Chloro-4-Hydroxyphenyl)-Anthranilic Acid beta-glucuronidase (TLF_A_M4_GLCAASE)
   H2O + N-(2-Methyl-3- Chloro-4-Hydroxyphenyl)-Anthranilic Acid => D-glucuronate + H+ + Tolfenamic Acid 1A  (cytosol)
   Genes: 1167694.3.907_56.peg

171. Tolfenamic Acid M5A beta-glucuronidase (TLF_A_M5A_GLCAASE)
   H2O + Tolfenamic Acid M5A => D-glucuronate + Tolfenamic Acid 1B  (cytosol)
   Genes: 1167694.3.907_56.peg

172. Tolfenamic Acid M5B beta-glucuronidase (TLF_A_M5B_GLCAASE)
   H2O + Tolfenamic Acid M5B => D-glucuronate + N-(2-Methyl-3-Chloro-5-Hydroxyphenyl)-Anthranilic Acid  (cytosol)
   Genes: 1167694.3.907_56.peg

173. N-(2-Methyl-3-Chloro-5-Hydroxyphenyl)-Anthranilic Acid beta-glucuronidase (TLF_A_M5_GLCAASE)
   H2O + N-(2-Methyl-3-Chloro-5-Hydroxyphenyl)-Anthranilic Acid => D-glucuronate + H+ + Tolfenamic Acid 1B  (cytosol)
   Genes: 1167694.3.907_56.peg

174. N-(2-Carboxy-3-Chlorophenyl)-Anthranilic Acid beta-glucuronidase (TLF_A_M6_GLCAASE)
   H2O + N-(2-Carboxy-3-Chlorophenyl)-Anthranilic Acid => D-glucuronate + H+ + Tolfenamic Acid 4  (cytosol)
   Genes: 1167694.3.907_56.peg

175. N-(2-Methyl-3-Chloro-4-Metoxyphenyl)-Anthranilic Acid beta-glucuronidase (TLF_A_M9_GLCAASE)
   H2O + N-(2-Methyl-3-Chloro-4-Metoxyphenyl)-Anthranilic Acid => D-glucuronate + H+ + Tolfenamic Acid 1X  (cytosol)
   Genes: 1167694.3.907_56.peg

176. Telmisartan Glucuronide beta-glucuronidase (TLMS_GLC_GLCAASE)
   H2O + Telmisartan Glucuronide => D-glucuronate + H+ + Telmisartan  (cytosol)
   Genes: 1167694.3.907_56.peg

177. Tolcapone N-Acetyl Amino Glucuronide beta-glucuronidase (TOLCP_AC_GLC_GLCAASE)
   H2O + Tolcapone N-Acetyl Amino Glucuronide => D-glucuronate + Tolcapone N-Acetyl Amino Metabolite  (cytosol)
   Genes: 1167694.3.907_56.peg

178. Tolcapone Amine Glucuronide beta-glucuronidase (TOLCP_AM_GLC_GLCAASE)
   H2O + Tolcapone Amine Glucuronide => D-glucuronate + Tolcapone Amine Derivative  (cytosol)
   Genes: 1167694.3.907_56.peg

179. Tolcapone 3-Beta-D-Glucuronide beta-glucuronidase (TOLCP_GLC_GLCAASE)
   H2O + Tolcapone 3-Beta-D-Glucuronide => D-glucuronate + Tolcapone  (cytosol)
   Genes: 1167694.3.907_56.peg

180. Tempol 1-O-Glucuronide And 4-O-Glucoside beta-glucuronidase (TPNO_1GLC_4G_GLCAASE)
   H2O + Tempol 1-O-Glucuronide And 4-O-Glucoside => D-glucuronate + H+ + Tempol 4-O-Glucoside  (cytosol)
   Genes: 1167694.3.907_56.peg

181. Tempol 4-O-Glucuronide beta-glucuronidase (TPNO_4GLC_GLCAASE)
   H2O + Tempol 4-O-Glucuronide => D-glucuronate + H+ + Tempol Hydroxylamine  (cytosol)
   Genes: 1167694.3.907_56.peg

182. thiomethyl-sulphoxide-acetaminophen-glucuronide beta-glucuronidase (TSACMGLUC_GLCAASE)
   H2O + thiomethyl-sulphoxide-acetaminophen-glucuronide => D-glucuronate + thiomethyl-sulphoxide-conjugate-acetaminophen  (cytosol)
   Genes: 1167694.3.907_56.peg

183. Eltrombopag M3 (Glucuronide Conjugate) beta-glucuronidase (ELTR_M3_GLCAASE)
   2 S-Adenosyl-L-homocysteine + Eltrombopag M3 (Glucuronide Conjugate) + 4 H+ + 2 NADH => 2 S-Adenosyl-L-methionine + D-glucuronate + 2 NAD+ + Sb-611855 (Intermediate Of M3)  (cytosol)
   Genes: 1167694.3.907_56.peg

184. glucuronide-conjugate of 3-methoxy-acetaminophen beta-glucuronidase (GLC3MEACP_GLCAASE)
   S-Adenosyl-L-methionine + glucuronide-conjugate of 3-methoxy-acetaminophen + H2O => 3-methoxy-acetaminophen + S-Adenosyl-L-homocysteine + D-glucuronate + H+  (cytosol)
   Genes: 1167694.3.907_56.peg

Genes: 1167694.3.907_56.peg, 1167694.3.4388_48.peg, 1167694.3.2217.peg